GCF_018458805.1 (pascalaldo/bigg_models_data): genome-scale metabolic model of an organism or community that the file does not name
File GCF_018458805.1.xml in the GitHub repository pascalaldo/bigg_models_data.

The model has 1365 reactions, 848 metabolites and 911 genes. Metabolites by compartment: cytosol 593, extracellular space 180, periplasm 75.
The model file names no subsystems; reactions are grouped by the subsystem or pathway that their identifiers have in BiGG, VMH, KEGG or MetaCyc, so a group may be only a fragment of its pathway.

Subsystems (reactions, genes):
- Reactions with no subsystem: 190, 8
- Transport: 126, 176
- Nucleotide Salvage Pathway: 90, 85
- Alternate Carbon Metabolism: 87, 116
- Cofactor and Prosthetic Group Biosynthesis: 79, 75
- Transport, Inner Membrane: 50, 57
- Nucleotide Metabolism: 42, 13
- Transport, extracellular: 29, 51
- Amino Acid Metabolism: 27, 6
- Glycolysis / Gluconeogenesis: 25, 39
- Inorganic Ion Transport and Metabolism: 24, 18
- Transport, Outer Membrane Porin: 23, 2
- Purine and Pyrimidine Biosynthesis: 22, 29
- Arginine and proline metabolism: 20, 17
- Methionine Metabolism: 20, 27
- Pyrimidine metabolism: 20, 8
- Tyrosine, Tryptophan, and Phenylalanine Metabolism: 19, 24
- Cell Envelope Biosynthesis: 18, 25
- Valine, leucine, and isoleucine metabolism: 17, 15
- Murein Recycling: 15, 11
- Transport, Outer Membrane: 14, 0
- Pyruvate metabolism: 14, 26
- Pentose phosphate pathway: 14, 37
- Butanoate metabolism: 13, 10
- ATP-driven transport: 13, 20
- Threonine and Lysine Metabolism: 13, 20
- Cofactor and Prosthetic Group Metabolism: 13, 18
- Histidine metabolism: 11, 13
- Murein Biosynthesis: 11, 6
- Starch and sucrose metabolism: 9, 12
- Alanine and Aspartate Metabolism: 9, 15
- Carbohydrates and related molecules: 9, 9
- Oxidative Phosphorylation: 9, 18
- Secondary transporters: 9, 7
- Glycine and Serine Metabolism: 9, 15
- Carbohydrate Metabolism: 8, 9
- Fructose and mannose metabolism: 8, 13
- Citric Acid Cycle: 7, 6
- Nucleotides and nucleic acids: 7, 3
- Purine metabolism: 7, 4
- Transport, ABC system: 7, 2
- Amino acids and related molecules: 7, 7
- Fatty Acid Metabolism: 6, 1
- Membrane Lipid Metabolism: 6, 11
- PEP-dependent transporter: 6, 28
- Glycerophospholipid metabolism: 6, 6
- Folate Metabolism: 6, 5
- Glutamate metabolism: 6, 12
- Metabolite Repair: 6, 1
- Central Metabolism: 5, 4
- Cysteine Metabolism: 5, 15
- Alternate Carbon and Nitrogen source, Dipeptide Metabolism: 5, 1
- Transport of unknown mechanism: 5, 0
- Lipids: 4, 4
- Fatty Acid Degradation: 4, 1
- Lysine biosynthesis: 4, 3
- Phenylalanine, tyrosine and tryptophan biosynthesis: 4, 4
- Galactose metabolism: 4, 4
- Alanine, aspartate and glutamate metabolism: 3, 1
- Exchange and demand reactions: 3, 0
- Stickland Reaction: 3, 3
- Glycerolipid metabolism: 3, 3
- Glycine, serine and threonine metabolism: 3, 2
- Nicotinate and nicotinamide metabolism: 3, 2
- Redox Metabolism: 3, 1
- Oxidoreduction of electron transfer metabolites: 3, 4
- NAD Metabolism: 3, 5
- Valine, leucine and isoleucine degradation: 3, 3
- Lipid Metabolism: 3, 3
- Anaplerotic Reactions: 3, 3
- Cell Wall/Membrane/Envelope Metabolism: 3, 3
- Phosphonate and phosphate metabolism: 3, 4
- Energy Production and Conversion: 2, 2
- PHAs Metabolism: 2, 0
- Nucleotides: 2, 1
- aminophosphonate metabolism: 2, 1
- Purine metabolism (De novo): 2, 2
- Vitamin B12 and protoheme metabolism: 2, 1
- Methylglyoxal Metabolism: 2, 4
- Aromatic Compound degradation: 2, 0
- ROS Detoxification: 2, 2
- Folate biosynthesis: 2, 0
- Alternate Carbon source: 2, 4
- Glyoxylate Metabolism: 2, 3
- Amino acid metabolism: Valine, Leucine and Isoleucine biosynthesis: 2, 1
- Vitamins and Cofactor Biosynthesis: 2, 2
- Biomass and maintenance functions: 2, 1
- TCA cycle: 2, 3
- Thiamine metabolism: 2, 0
- Aminosugar metabolism: 2, 1
- Alternate Carbon: 1, 1
- Pantothenate and CoA biosynthesis: 1, 0
- Aromatic Compounds Degradation, B Ketoadipate pathway: 1, 0
- Benzoate degradation: 1, 2
- Aromatic Acid Breakdown: 1, 1
- Riboflavin metabolism: 1, 3
- Alternate Carbon, Butanediol Metabolism: 1, 2
- Coenzymes and prosthetic groups: 1, 1
- IMP Biosynthesis: 1, 1
- Cofactor and Prosthetic Group Biosynthesis, Pantothenate and CoA Biosynthesis: 1, 1
- Pentose and glucuronate interconversions: 1, 3
- Urea cycle/amino group metabolism: 1, 1
- Cell Envelope Biosynthesis, Cellulose Metabolism: 1, 0
- Alternate Carbon and Nitrogen source, Amines and Polyamines Metabolism: 1, 1
- Energy Metabolism: 1, 1
- Transport, solvent extrusion: 1, 2
- Phosphate and sulfur: 1, 0
- Iron uptake and metabolism: 1, 0
- Membrane bioenergetics: 1, 1
- Cholesterol metabolism: 1, 1
- Putative Transporters: 1, 1
- Glutathione metabolism: 1, 1
- Phenylacetyl-CoA pathway: 1, 0
- Nitrite metabolism: 1, 1
- Glyoxylate and dicarboxylate metabolism: 1, 1
- Citrate cycle (TCA cycle): 1, 1
- Polyprenyl Metabolism: 1, 0
- Terpenoid backbone biosynthesis: 1, 1
- Inositol phosphate metabolism: 1, 0
- Sulfur metabolism: 1, 0
- Cofactor biosynthesis: Folate biosynthesis: 1, 1
- beta-Alanine metabolism: 1, 1
- Other: 1, 0
- Nitrogen metabolism: 1, 1
- CoA Biosynthesis: 1, 1
- Translation: 1, 0
- Raffinose Metabolism: 1, 1
- Tryptophan metabolism: 1, 1
- Amino sugar and nucleotide sugar metabolism: 1, 1
- Pyrimidine catabolism: 1, 1
- Channel-type facilitator: 1, 3

Biomass reaction Biomass reaction: 0.000223 10-Formyltetrahydrofolate + 0.513689 L-Alanine + 0.000223 S-Adenosyl-L-methionine + 0.295792 L-Arginine + 0.241055 L-Asparagine + 0.241055 L-Aspartate + 54.1248 ATP + 0.005205 Calcium + 0.005205 Chloride + 0.000576 Coenzyme A + 0.0001 Co2+ + 0.133508 CTP + 0.000709 Copper + 0.09158 L-Cysteine + 0.026166 DATP + 0.027017 DCTP + 0.027017 DGTP + 0.026166 DTTP + 0.000223 Flavin adenine dinucleotide oxidized + 0.006715 Fe2+ + 0.007808 Iron (Fe3+) + 0.26316 L-Glutamine + 0.26316 L-Glutamate + 0.612638 Glycine + 0.215096 GTP + 48.6015 H2O + 0.094738 L-Histidine + 0.290529 L-Isoleucine + 0.195193 Potassium + 0.450531 L-Leucine + 0.343161 L-Lysine + 0.153686 L-Methionine + 0.008675 Magnesium + 0.000223 5,10-Methylenetetrahydrofolate + 0.000691 Manganese + 0.0001 Menaquinol 8 + 0.001831 Nicotinamide adenine dinucleotide + 0.000447 Nicotinamide adenine dinucleotide phosphate + 0.185265 L-Phenylalanine + 0.221055 L-Proline + 0.000223 Pyridoxal 5'-phosphate + 0.000223 Riboflavin C17H20N4O6 + 0.215792 L-Serine + 0.004338 Sulfate + 0.000223 5,6,7,8-Tetrahydrofolate + 0.000223 Thiamine diphosphate + 0.253687 L-Threonine + 0.056843 L-Tryptophan + 0.137896 L-Tyrosine + 0.1 Undecaprenyl-diphospho-N-acetylmuramoyl-(N-acetylglucosamine)-L-ala-D-glu-meso-2,6-diaminopimeloyl-D-ala-D-ala + 0.144104 UTP + 0.423162 L-Valine + 0.000341 Zinc => 53.95 ADP + 53.95 H+ + 53.9457 Phosphate + 0.773903 Diphosphate